AGORA2 Helicobacter pylori HP260ASii: Methionine and cysteine metabolism
Organism: Helicobacter pylori HP260ASii
13 reactions and 11 genes.
Reactions are grouped by the subsystem they have in other AGORA2 strains.

1. 3-Mercaptopyruvate:Cyanide Sulfurtransferase (HMR_6515), EC 2.8.1.2
   3-mercaptopyruvate + Sulfite → Pyruvate + thiosulfate(2-)  (cytoplasm)
   Genes: WP_001941823.1 or WP_025448709.1 or HMPREF1450_RS10130
   Rhea 21743; KEGG R03105

2. 3-Mercaptopyruvate Sulfurtransferase (MCPST), EC 2.8.1.2
   hydrogen cyanide + 3-mercaptopyruvate → H+ + Pyruvate + thiocyanate  (cytoplasm)
   Genes: HMPREF1450_RS10130 or WP_001941823.1 or WP_025448709.1
   KEGG R03106; MetaNetX MNXR101422

3. L-methionine-S-oxide reductase, reversible (METSOXR1r), EC 1.8.4.13, 1.8.4.14
   L-Methionine Sulfoxide + Reduced thioredoxin ⇌ H2O + L-methionine + Oxidized thioredoxin  (cytoplasm)
   Genes: HMPREF1450_RS05770
   MetaNetX MNXR83306

4. Methionine Adenosyltransferase (METAT), EC 2.5.1.6
   ATP + H2O + L-methionine → S-Adenosyl-L-methionine + phosphate + Diphosphate  (cytoplasm)
   Genes: HMPREF1450_RS05905
   Rhea 21083; KEGG R00177; MetaNetX MNXR101407

5. S-ribosylhomocysteine cleavage enzyme (RHCCE), EC 4.4.1.21
   S-Ribosyl-L-homocysteine → 4,5-dihydroxy-2,3-pentanedione + L-homocysteine  (cytoplasm)
   Genes: HMPREF1450_RS04385
   MetaNetX MNXR4623

6. Cystathionine Beta-Synthase (CYSTS), EC 4.2.1.22
   L-homocysteine + L-serine → L-cystathionine + H2O  (cytoplasm)
   Genes: 1159078.3.1170_8.peg
   Rhea 10115; KEGG R01290; MetaNetX MNXR97019

7. Cystathionine G-Lyase (CYSTGL), EC 4.4.1.1
   L-cystathionine + H2O → 2-Oxobutanoate + L-cysteine + Ammonium  (cytoplasm)
   Genes: HMPREF1450_RS04380
   Rhea 14008; KEGG R01001; MetaNetX MNXR97012

8. O-succinylhomoserine lyase (elimination), reversible (SHSL4r), EC 4.2.99.9
   H2O + O-Succinyl-L-homoserine ⇌ 2-Oxobutanoate + H+ + Ammonium + Succinate  (cytoplasm)
   Genes: WP_025448730.1
   MetaNetX MNXR84197

9. O-succinylhomoserine lyase reversible (SHSL1r), EC 4.2.99.9
   L-cysteine + O-Succinyl-L-homoserine ⇌ L-cystathionine + H+ + Succinate  (cytoplasm)
   Genes: WP_025448730.1
   MetaNetX MNXR15065

10. Cysteine Desulfhydrase (CYSDS), EC 4.4.1.1
   L-cysteine + H2O → Hydrogen sulfide + Ammonium + Pyruvate  (cytoplasm)
   Genes: HMPREF1450_RS04380
   MetaNetX MNXR82085

11. cysteine synthase (CYSS), EC 2.5.1.47
   O-Acetyl-L-serine + Hydrogen sulfide → Acetate + L-cysteine + H+  (cytoplasm)
   Genes: 1159078.3.1170_8.peg
   MetaNetX MNXR30965

12. Serine acetyltransferase (EC 2.3.1.30) (SERATi)
   Acetyl-CoA + L-serine → O-Acetyl-L-serine + CoA  (cytoplasm)
   Genes: 1159078.3.1604_1.peg
   MetaNetX MNXR4808

13. L-Serine Ammonia-Lyase Ec:4.3.1.17 (r0060)
   L-serine → Ammonium + Pyruvate  (cytoplasm)
   Genes: HMPREF1450_RS06210 and HMPREF1450_RS06210
   MetaNetX MNXR84190

Genes: HMPREF1450_RS04380, 1159078.3.1170_8.peg, WP_001941823.1, WP_025448709.1, HMPREF1450_RS10130, HMPREF1450_RS05905, HMPREF1450_RS05770, HMPREF1450_RS04385, 1159078.3.1604_1.peg, WP_025448730.1, HMPREF1450_RS06210